Sulfur cycle - Pectobacterium punjabense
KEGG pathway ppuj01320
Organism: Pectobacterium punjabense (Prokaryotes > Bacteria > Enterobacteria > Pectobacterium)
Genes are placed on KEGG's reference pathway by orthology. The organism may not use every step.
Class: Pathway map

[Assimilatory sulfate reduction, sulfate => H2S (module M00176, complete in this genome)]
1. Sulfate => Adenylyl sulfate. ATP + Sulfate <=> Diphosphate + Adenylyl sulfate (R00529, EC 2.7.7.4). Catalysed by sulfate adenylyltransferase subunit 1: cysN (E2566_16930); sulfate adenylyltransferase subunit 2: cysD (E2566_16935).
2. Adenylyl sulfate => 3'-Phosphoadenylyl sulfate. ATP + Adenylyl sulfate <=> ADP + 3'-Phosphoadenylyl sulfate (R00509, EC 2.7.1.25). Catalysed by adenylylsulfate kinase: cysC (E2566_16925).
3. 3'-Phosphoadenylyl sulfate => Sulfite. Thioredoxin + 3'-Phosphoadenylyl sulfate <=> Thioredoxin disulfide + Sulfite + Adenosine 3',5'-bisphosphate (R02021, EC 1.8.4.8). Catalysed by phosphoadenosine phosphosulfate reductase: E2566_16945.
4. Sulfite => Hydrogen sulfide. Hydrogen sulfide + 3 NADP+ + 3 H2O <=> Sulfite + 3 NADPH + 3 H+ (R00858, EC 1.8.1.2). Catalysed by sulfite reductase (NADPH) flavoprotein alpha-component: cysJ (E2566_16955); sulfite reductase (NADPH) hemoprotein beta-component: cysI (E2566_16950).

[Further reactions]
* Hydrogen sulfide => L-Cysteine. O-Acetyl-L-serine + Hydrogen sulfide <=> L-Cysteine + Acetate (R00897, EC 2.5.1.47). Catalysed by cysteine synthase: cysK (E2566_04290), E2566_05960.

[Modules complete in this genome]
* Cysteine biosynthesis, serine => cysteine (M00021)
* Assimilatory sulfate reduction, sulfate => H2S (M00176)
